B_producta (DriesClose/Validation-PaRMMoSaHN): L-methionine degradation II
Organism: an organism or community that the file does not name
4 reactions and 2 genes.

- H2O + L-Methionine → NH3 + MTTL + 2-Oxobutyrate in the cytosol. L-methionine methanethiol-lyase (deaminating;2-oxobutanoate-forming) (EC 4.4.1.11), encoded by OCPOBL_12685 or OCPOBL_19715.
- H2O + Selenomethionine ⇌ NH3 + 2-Oxobutyrate + Methaneselenol in the cytosol. Selenomethionine methanethiol-lyase (deaminating) (EC 4.4.1.11), encoded by OCPOBL_12685 or OCPOBL_19715.
- L-Methionine ⇌ MTTL + 2-Aminobut-2-enoate in the cytosol. L-methionine methanethiol-lyase (EC 4.4.1.11), encoded by OCPOBL_12685 or OCPOBL_19715.
- H2O + 2-Aminobut-2-enoate → NH3 + 2-Oxobutyrate in the cytosol. 2-Aminobut-2-enoate aminohydrolase (spontaneous) (EC 4.4.1.2), encoded by OCPOBL_12685 or OCPOBL_19715.